Pantothenate and CoA biosynthesis in Coxiella burnetii RSA 493
Subsystem of KBase model GCF_000007765.2, a genome-scale metabolic model of Coxiella burnetii RSA 493. It holds 9 reactions and 5 genes.
The model file names no subsystems; reactions are grouped by the subsystem or pathway that their identifiers have in BiGG, VMH, KEGG or MetaCyc, so a group may be only a fragment of its pathway.

reaction | equation | compartment | EC | gene rule | PMID
rxn12510_c0: ATP:pantothenate 4'-phosphotransferase | ATP + PAN <=> ADP + H+ + 4-phosphopantothenate | cytosol | 2.7.1.33 | coaA [CBU_0199] | -
rxn09177_c0: (R)-4'-Phosphopantothenate:L-cysteine ligase | CTP + L-Cysteine + 4-phosphopantothenate => PPi + CMP + 2 H+ + (R)-4'-Phosphopantothenoyl-L-cysteine | cytosol | 6.3.2.5 | coaBC [CBU_0886] | -
rxn02341_c0: N-[(R)-4'-Phosphopantothenoyl]-L-cysteine carboxy-lyase | H+ + (R)-4'-Phosphopantothenoyl-L-cysteine => CO2 + Phosphopantetheine | cytosol | 4.1.1.36 | coaBC [CBU_0886] | -
rxn02175_c0: ATP:pantetheine-4'-phosphate adenylyltransferase | ATP + Phosphopantetheine <=> PPi + Dephospho-CoA | cytosol | 2.7.7.3 | coaD [CBU_0288] | -
rxn00100_c0: ATP:dephospho-CoA 3'-phosphotransferase | ATP + Dephospho-CoA => ADP + CoA + H+ | cytosol | 2.7.1.24 | coaE [CBU_0152] | -
rxn12512_c0: (R)-4'-Phosphopantothenate:L-cysteine ligase | ATP + L-Cysteine + 4-phosphopantothenate => PPi + AMP + 2 H+ + (R)-4'-Phosphopantothenoyl-L-cysteine | cytosol | 6.3.2.5, 6.3.2.51 | coaBC [CBU_0886] | -
rxn00912_c0: 5,10-Methylenetetrahydrofolate:3-methyl-2-oxobutanoate hydroxymethyltransferase | H2O + 3-Methyl-2-oxobutanoate + 5-10-Methylenetetrahydrofolate <=> Tetrahydrofolate + 2-Dehydropantoate | cytosol | 2.1.2.11 | panB [CBU_0424] | -
rxn01790_c0: (R)-Pantoate:NADP+ 2-oxidoreductase | NADPH + H+ + 2-Dehydropantoate => NADP + Pantoate | cytosol | 1.1.1.169 | - | -
rxn06023_c0: CoA:apo-[acyl-carrier-protein] pantetheinephosphotransferase | CoA + apo-ACP => Adenosine 3-5-bisphosphate + ACP | cytosol | 2.7.8.-, 2.7.8.7 | - | -

Genes: coaBC, coaE, coaD, coaA, panB